# Cardiolipin Biosynthesis CL(14:1(9Z)/18:1(11Z)/20:4(5Z,8Z,11Z,14Z)/20:4(5Z,8Z,11Z,14Z)) (SMP0097534, PW098557)

Organism: Drosophila melanogaster
Category: Metabolite Pathway / Metabolic

## Description
Cardiolipin (CL) is an important component of the inner mitochondrial membrane where it constitutes about 20% of the total lipid composition. It is essential for the optimal function of numerous enzymes that are involved in mitochondrial energy metabolism (Wikipedia). Cardiolipin biosynthesis occurs mainly in the mitochondria, but there also exists an alternative synthesis route for CDP-diacylglycerol that takes place in the endoplasmic reticulum. This second route may supplement this pathway. All membrane-localized enzymes are coloured dark green in the image. First, dihydroxyacetone phosphate (or glycerone phosphate) from glycolysis is used by the cytosolic enzyme glycerol-3-phosphate dehydrogenase [NAD(+)] to synthesize sn-glycerol 3-phosphate. Second, the mitochondrial outer membrane enzyme glycerol-3-phosphate acyltransferase esterifies an acyl-group to the sn-1 position of sn-glycerol 3-phosphate to form 1-acyl-sn-glycerol 3-phosphate (lysophosphatidic acid or LPA). Third, the enzyme 1-acyl-sn-glycerol-3-phosphate acyltransferase converts LPA into phosphatidic acid (PA or 1,2-diacyl-sn-glycerol 3-phosphate) by esterifying an acyl-group to the sn-2 position of the glycerol backbone. PA is then transferred to the inner mitochondrial membrane to continue cardiolipin synthesis. Fourth, magnesium-dependent phosphatidate cytidylyltransferase catalyzes the conversion of PA into CDP-diacylglycerol. Fifth, CDP-diacylglycerol--glycerol-3-phosphate 3-phosphatidyltransferase synthesizes phosphatidylglycerophosphate (PGP). Sixth, phosphatidylglycerophosphatase and protein-tyrosine phosphatase dephosphorylates PGP to form phosphatidylglycerol (PG). Last, cardiolipin synthase catalyzes the synthesis of cardiolipin by transferring a phosphatidyl group from a second CDP-diacylglycerol to PG. It requires a divalent metal cation cofactor.

## Steps
1. NADH + Dihydroxyacetone phosphate + Hydrogen Ion => NAD + Glycerol 3-phosphate; catalyst: Glycerol-3-phosphate dehydrogenase [NAD(+)], cytoplasmic (Gpdh)
2. Myristoleoyl-CoA + Glycerol 3-phosphate => Coenzyme A + LPA(14:1(9Z)/0:0); catalyst: BcDNA.GH07066 (mino)
3. LPA(14:1(9Z)/0:0) + cis-Vaccenoyl-CoA => Coenzyme A + PA(14:1(9Z)/18:1(11Z)); catalyst: 1-acyl-sn-glycerol-3-phosphate acyltransferase (Agpat1)
4. Transport: PA(14:1(9Z)/18:1(11Z)) [Mitochondrial Outer Membrane] => PA(14:1(9Z)/18:1(11Z)) [Mitochondrial Inner Membrane]
5. Cytidine triphosphate + PA(14:1(9Z)/18:1(11Z)) => CDP-DG(14:1(9Z)/18:1(11Z)) + Pyrophosphate; catalyst: Phosphatidate cytidylyltransferase (CdsA-RA); EC 2.7.7.41
6. CDP-DG(14:1(9Z)/18:1(11Z)) + Glycerol 3-phosphate => Cytidine monophosphate + PGP(14:1(9Z)/18:1(11Z)); catalyst: CDP-diacylglycerol--glycerol-3-phosphate 3-phosphatidyltransferase (PL D); EC 2.7.8.5
7. PGP(14:1(9Z)/18:1(11Z)) + Water => PG(14:1(9Z)/18:1(11Z)) + Phosphate; catalyst: Phosphatidylglycerophosphatase and protein-tyrosine phosphatase 1 (PTPMT1)
8. PG(14:1(9Z)/18:1(11Z)) + CDP-DG(20:4(5Z,8Z,11Z,14Z)/20:4(5Z,8Z,11Z,14Z)) => Cytidine monophosphate + CL(14:1(9Z)/18:1(11Z)/20:4(5Z,8Z,11Z,14Z)/20:4(5Z,8Z,11Z,14Z)); catalyst: Probable cardiolipin synthase (CMP-forming) (CLS)

## Linked pathways
Glycolysis via Dihydroxyacetone phosphate

## Proteins
Phosphatidate cytidylyltransferase (CdsA-RA, B6IDT4); BcDNA.GH07066 (mino, Q9Y137); 1-acyl-sn-glycerol-3-phosphate acyltransferase (Agpat1, Q9VYJ4); Glycerol-3-phosphate dehydrogenase [NAD(+)], cytoplasmic (Gpdh, Q9VML0); CDP-diacylglycerol--glycerol-3-phosphate 3-phosphatidyltransferase (PL D, Q9VE36); Phosphatidylglycerophosphatase and protein-tyrosine phosphatase 1 (PTPMT1, Q9VCI6); Probable cardiolipin synthase (CMP-forming) (CLS, Q9VBN4)

## Metabolites
CDP-DG(14:1(9Z)/18:1(11Z)); CDP-DG(20:4(5Z,8Z,11Z,14Z)/20:4(5Z,8Z,11Z,14Z)); CL(14:1(9Z)/18:1(11Z)/20:4(5Z,8Z,11Z,14Z)/20:4(5Z,8Z,11Z,14Z)); Coenzyme A; Cytidine monophosphate; Cytidine triphosphate; Dihydroxyacetone phosphate; Glycerol 3-phosphate; Hydrogen Ion; LPA(14:1(9Z)/0:0); Myristoleoyl-CoA; NAD; NADH; PA(14:1(9Z)/18:1(11Z)); PG(14:1(9Z)/18:1(11Z)); PGP(14:1(9Z)/18:1(11Z)); Phosphate; Pyrophosphate; Water; cis-Vaccenoyl-CoA

## References
PMID 21676256, PMID 22409430, PMID 21985965, PMID 10731132, PMID 12537568, PMID 12537572